Cardiolipin Biosynthesis CL(12:0/18:0/18:0/25:0) (PW267277)

Organism: Mus musculus
Category: Metabolic
Propagated by homology from PW192787

Reactions among these elements
1. Dihydroxyacetone phosphate + NADH => Glycerol 3-phosphate + NAD; catalysed by Glycerol-3-phosphate dehydrogenase [NAD(+)], cytoplasmic (Gpd1)
2. Lauroyl-CoA + Glycerol 3-phosphate => Coenzyme A + LysoPA(12:0/0:0); catalysed by Glycerol-3-phosphate acyltransferase (Gpam), glycerol-3-phosphate acyltransferase

Proteins
Glycerol-3-phosphate dehydrogenase [NAD(+)], cytoplasmic (Gpd1, P13707); Glycerol-3-phosphate dehydrogenase [NAD(+)], cytoplasmic (Gpd1, Q5DTS5); 1-Acyl-sn-glycerol-3-phosphate acyltransferase epsilon (Agpat5, Q9D1E8); 1-acyl-sn-glycerol-3-phosphate acyltransferase epsilon (Agpat5, Q8CGN6); Phosphatidate cytidylyltransferase 2 (Cds2, Q99L43); Phosphatidate cytidylyltransferase 2 (Cds2, Q6NSU1); CDP-diacylglycerol--glycerol-3-phosphate 3-phosphatidyltransferase, mitochondrial (Pgs1, Q8BHF7); CDP-diacylglycerol--glycerol-3-phosphate 3-phosphatidyltransferase, mitochondrial (Pgs1, Q8R4R7); Phosphatidylglycerophosphatase and protein-tyrosine phosphatase 1 (Ptpmt1, Q66GT5); Phosphatidylglycerophosphatase and protein-tyrosine phosphatase 1 (Ptpmt1, Q9D622); Glycerol-3-phosphate acyltransferase; Cardiolipin synthase

Genes in the diagram
Gpam, Crls1

Metabolites
CDP-DG(12:0/18:0); CDP-DG(18:0/25:0); Coenzyme A; Cytidine monophosphate; Cytidine triphosphate; Dihydroxyacetone phosphate; Glycerol 3-phosphate; Hydrogen Ion; Lauroyl-CoA; LysoPA(12:0/0:0); NAD; NADH; PA(12:0/18:0); PG(16:0/16:0); PGP(12:0/18:0); Phosphate; Pyrophosphate; Stearoyl-CoA; Water

Description
Cardiolipin (CL) is an important component of the inner mitochondrial membrane where it constitutes about 20% of the total lipid composition. It is essential for the optimal function of numerous enzymes that are involved in mitochondrial energy metabolism (Wikipedia). Cardiolipin biosynthesis occurs mainly in the mitochondria, but there also exists an alternative synthesis route for CDP-diacylglycerol that takes place in the endoplasmic reticulum. This second route may supplement this pathway. All membrane-localized enzymes are coloured dark green in the image. First, dihydroxyacetone phosphate (or glycerone phosphate) from glycolysis is used by the cytosolic enzyme glycerol-3-phosphate dehydrogenase [NAD(+)] to synthesize sn-glycerol 3-phosphate. Second, the mitochondrial outer membrane enzyme glycerol-3-phosphate acyltransferase esterifies an acyl-group to the sn-1 position of sn-glycerol 3-phosphate to form 1-acyl-sn-glycerol 3-phosphate (lysophosphatidic acid or LPA). Third, the enzyme 1-acyl-sn-glycerol-3-phosphate acyltransferase converts LPA into phosphatidic acid (PA or 1,2-diacyl-sn-glycerol 3-phosphate) by esterifying an acyl-group to the sn-2 position of the glycerol backbone. PA is then transferred to the inner mitochondrial membrane to continue cardiolipin synthesis. Fourth, magnesium-dependent phosphatidate cytidylyltransferase catalyzes the conversion of PA into CDP-diacylglycerol. Fifth, CDP-diacylglycerol--glycerol-3-phosphate 3-phosphatidyltransferase synthesizes phosphatidylglycerophosphate (PGP). Sixth, phosphatidylglycerophosphatase and protein-tyrosine phosphatase dephosphorylates PGP to form phosphatidylglycerol (PG). Last, cardiolipin synthase catalyzes the synthesis of cardiolipin by transferring a phosphatidyl group from a second CDP-diacylglycerol to PG. It requires a divalent metal cation cofactor.